2-Acyl-sn-glycero-3-phosphoglycerol (N-C18:1) metabolism (SMP0701223)

Organism: Acidaminococcus intestini
Category: Metabolite Pathway / Metabolic
Propagated by homology from SMP0653543

Summary:
The metabolism of 1-Acyl-sn-glycero-3-phosphoethanolamine compounds represents a tightly coordinated sequence of biosynthetic and degradative processes that connect lipid metabolism with central carbon pathways such as glycolysis. The pathway typically begins with the formation of glycerol 3-phosphate, generated through the NADPH-dependent reduction of dihydroxyacetone phosphate (DHAP) by glycerol-3-phosphate dehydrogenase, linking the lipid pathway to glycolytic intermediates. This glycerol 3-phosphate then serves as a foundational scaffold for phospholipid biosynthesis. In the first acylation step, glycerol-3-phosphate acyltransferase transfers an acyl group from a corresponding acyl-CoA (such as lauroyl-, myristoyl-, or palmitoyl-CoA) to the sn-1 position, producing a lysophosphatidic acid (LysoPA) species. A second acyl chain, typically unsaturated, is added at the sn-2 position by 1-acylglycerol-3-phosphate O-acyltransferase, forming a fully acylated phosphatidic acid (PA). This PA is then activated by CDP-diglyceride synthetase using cytidine triphosphate (CTP) to yield CDP-diacylglycerol (CDP-DG), a key intermediate in the biosynthesis of phospholipids. Through the action of phosphatidylserine synthase, L-serine is incorporated to form phosphatidylserine (PS), which is subsequently decarboxylated by phosphatidylserine decarboxylase to produce phosphatidylethanolamine (PE). This PE can then undergo N-acylation of its ethanolamine headgroup, catalyzed by phospholipase A1, which transfers an additional acyl group (often saturated) from an acyl-CoA to form 1-Acyl-sn-glycero-3-phosphoethanolamine (N-acyl-PE). At this point, the N-acyl-PE molecule may function as a membrane-associated signaling or structural lipid. However, it can also be routed back into central metabolism. Glycerophosphoryl diester phosphodiesterase hydrolyzes the compound to yield 1-acyl-sn-glycerol 3-phosphate, ethanolamine, and a proton. The liberated ethanolamine is further catabolized by ethanolamine ammonia-lyase, which converts it into acetaldehyde and ammonia. Acetaldehyde is then oxidized by acetaldehyde dehydrogenase in the presence of NAD⁺ and Coenzyme A to form acetyl-CoA, a core metabolic intermediate that feeds directly into the TCA cycle or glycolysis via the acetyl-CoA.